Heme synthesis in Bacillus cereus BAG2X1 1
Subsystem of AGORA2 Bacillus cereus BAG2X1 1, a genome-scale metabolic model of Bacillus cereus BAG2X1 1, version 2.01. It holds 10 reactions and 15 genes.

- L-Glutamate 1-semialdehyde <-> 5-Amino-4-oxopentanoate in the cytosol. glutamate-1-semialdehyde aminotransferase (EC 5.4.3.8), encoded by ICU_RS04765 or ICU_RS21345.
- 2 5-Amino-4-oxopentanoate -> 2 Water + proton + Porphobilinogen in the cytosol. Porphobilinogen Synthase (EC 4.2.1.24), encoded by ICU_RS04760.
- Water + 4 Porphobilinogen -> Hydroxymethylbilane + 4 Ammonium in the cytosol. Hydroxymethylbilane Synthase (EC 2.5.1.61, 4.3.1.8), encoded by ICU_RS04750.
- Hydroxymethylbilane -> Water + Uroporphyrinogen III in the cytosol. Uroporphyrinogen-Iii Synthase (EC 4.2.1.75), encoded by (WP_000992358.1 or ICU_RS04755) or (WP_000598137.1 or ICU_RS13595).
- 4 proton + Uroporphyrinogen III -> 4 Carbon dioxide + Coproporphyrinogen III in the cytosol. Uroporphyrinogen Decarboxylase (Uroporphyrinogen Iii) (EC 4.1.1.37), encoded by ICU_RS18735.
- Coproporphyrinogen III + 2 proton + O2 -> 2 Carbon dioxide + 2 Water + Protoporphyrinogen IX in the cytosol. Coproporphyrinogen Oxidase (O2 Required) (EC 1.3.3.3), encoded by ICU_RS05460.
- 3 O2 + 2 Protoporphyrinogen IX -> 6 Water + 2 Protoporphyrin in the cytosol. protoporphyrin hydrolase (EC 1.3.3.4), encoded by ICU_RS13180 or ICU_RS18725.
- Fe2+ + Protoporphyrin -> 2 proton + Protoheme in the cytosol. Ferrochelatase, Cytosol, encoded by ICU_RS18420 or ICU_RS18730.
- Farnesyl diphosphate + Water + Protoheme -> Heme O + Diphosphate in the cytosol. Heme O synthase (EC 2.5.1.-), encoded by ICU_RS07305.
- UroporphyrinogenI + 4 proton -> 4 Carbon dioxide + Coproporphyrinogen I in the cytosol. uroporphyrinogen decarboxylase (uroporphyrinogen I) (EC 4.1.1.37), encoded by ICU_RS18735.

Genes: ICU_RS05460, ICU_RS18420, ICU_RS18730, ICU_RS04765, ICU_RS21345, ICU_RS07305, ICU_RS04750, ICU_RS04760, ICU_RS13180, ICU_RS18725, WP_000992358.1, ICU_RS04755, WP_000598137.1, ICU_RS13595, ICU_RS18735